One subsystem of KBase model GCF_000723425.2, a genome-scale metabolic model of Mycobacterium marinum E11: 3 reactions and 1 gene.
The model file names no subsystems; reactions are grouped by the subsystem or pathway that their identifiers have in BiGG, VMH, KEGG or MetaCyc, so a group may be only a fragment of its pathway.

1. salicylate,NADH:oxygen oxidoreductase (1-hydroxylating,decarboxylating), EC 1.14.13.1
   NADH + O2 + 2 H+ + 3-Methylsalicylate → H2O + NAD + CO2 + 3-Methylcatechol  (cytosol)
   Genes: hpxO [MMARE11_RS23575]
   KEGG R06915

2. salicylate,NADH:oxygen oxidoreductase (1-hydroxylating,decarboxylating), EC 1.14.13.1
   NADH + O2 + 2 H+ + m-Cresotic acid → H2O + NAD + CO2 + 4-Methylcatechol  (cytosol)
   Genes: hpxO [MMARE11_RS23575]
   KEGG R06939

3. salicylate,NADH:oxygen oxidoreductase (1-hydroxylating,decarboxylating), EC 1.14.13.1
   NADH + O2 + 2 H+ + 4-Hydroxymethylsalicylate → H2O + NAD + CO2 + 4-Hydroxymethylcatechol  (cytosol)
   Genes: hpxO [MMARE11_RS23575]
   KEGG R06936

Subsystem: Naphthalene degradation